Pathway: Aminoacyl-tRNA biosynthesis - Brachybacterium sp. P6-10-X1
KEGG pathway brx00970
Organism: Brachybacterium sp. P6-10-X1 (Prokaryotes > Bacteria > Actinomycetota > Brachybacterium)
Derived from the reference map by orthology, which does not show that the pathway is active here.
Only part of this genome's gene assignments is listed here.
Class: Genetic Information Processing > Translation

Reactions:
L-Tyrosine => L-Tyrosyl-tRNA(Tyr). ATP + L-Tyrosine + tRNA(Tyr) <=> AMP + Diphosphate + L-Tyrosyl-tRNA(Tyr) (R02918, EC 6.1.1.1). Catalysed by tyrosyl-tRNA synthetase: BH708_07050, BH708_11185.
L-Alanine => L-Alanyl-tRNA. ATP + L-Alanine + tRNA(Ala) <=> AMP + Diphosphate + L-Alanyl-tRNA (R03038, EC 6.1.1.7). Catalysed by alanyl-tRNA synthetase: BH708_03620.
L-Arginine => L-Arginyl-tRNA(Arg). ATP + L-Arginine + tRNA(Arg) <=> AMP + Diphosphate + L-Arginyl-tRNA(Arg) (R03646, EC 6.1.1.19). Catalysed by arginyl-tRNA synthetase: BH708_17155.
L-Asparaginyl-tRNA(Asn) => L-Aspartyl-tRNA(Asn). L-Asparaginyl-tRNA(Asn) + L-Glutamate + Orthophosphate + ADP <=> L-Aspartyl-tRNA(Asn) + L-Glutamine + ATP + H2O (R04212, EC 6.3.5.6). Catalysed by aspartyl-tRNA(Asn)/glutamyl-tRNA(Gln) amidotransferase subunit A: BH708_05430, BH708_15765; aspartyl-tRNA(Asn)/glutamyl-tRNA(Gln) amidotransferase subunit B: BH708_05425; aspartyl-tRNA(Asn)/glutamyl-tRNA(Gln) amidotransferase subunit C: BH708_05435.
L-Cysteine => L-Cysteinyl-tRNA(Cys). ATP + L-Cysteine + tRNA(Cys) <=> AMP + Diphosphate + L-Cysteinyl-tRNA(Cys) (R03650, EC 6.1.1.16). Catalysed by cysteinyl-tRNA synthetase: BH708_00785.
Glutaminyl-tRNA => L-Glutamyl-tRNA(Gln). Glutaminyl-tRNA + L-Glutamate + Orthophosphate + ADP <=> L-Glutamyl-tRNA(Gln) + L-Glutamine + ATP + H2O (R03905, EC 6.3.5.7). Catalysed by aspartyl-tRNA(Asn)/glutamyl-tRNA(Gln) amidotransferase subunit A: BH708_05430, BH708_15765; aspartyl-tRNA(Asn)/glutamyl-tRNA(Gln) amidotransferase subunit B: BH708_05425; aspartyl-tRNA(Asn)/glutamyl-tRNA(Gln) amidotransferase subunit C: BH708_05435.
Glycine => Glycyl-tRNA(Gly). ATP + Glycine + tRNA(Gly) <=> AMP + Diphosphate + Glycyl-tRNA(Gly) (R03654, EC 6.1.1.14). Catalysed by glycyl-tRNA synthetase: BH708_04080.
L-Histidine => L-Histidyl-tRNA(His). ATP + L-Histidine + tRNA(His) <=> AMP + Diphosphate + L-Histidyl-tRNA(His) (R03655, EC 6.1.1.21). Catalysed by histidyl-tRNA synthetase: BH708_01500.
L-Isoleucine => L-Isoleucyl-tRNA(Ile). ATP + L-Isoleucine + tRNA(Ile) <=> AMP + Diphosphate + L-Isoleucyl-tRNA(Ile) (R03656, EC 6.1.1.5). Catalysed by isoleucyl-tRNA synthetase: BH708_18685.
L-Leucine => L-Leucyl-tRNA. ATP + L-Leucine + tRNA(Leu) <=> AMP + Diphosphate + L-Leucyl-tRNA (R03657, EC 6.1.1.4). Catalysed by leucyl-tRNA synthetase: BH708_00685.
L-Lysine => L-Lysyl-tRNA. ATP + L-Lysine + tRNA(Lys) <=> AMP + Diphosphate + L-Lysyl-tRNA (R03658, EC 6.1.1.6). Catalysed by lysyl-tRNA synthetase, class II: BH708_00885.
L-Methionine => L-Methionyl-tRNA. ATP + L-Methionine + tRNA(Met) <=> AMP + Diphosphate + L-Methionyl-tRNA (R03659, EC 6.1.1.10). Catalysed by methionyl-tRNA synthetase: BH708_04410.
L-Phenylalanine => L-Phenylalanyl-tRNA(Phe). ATP + L-Phenylalanine + tRNA(Phe) <=> AMP + Diphosphate + L-Phenylalanyl-tRNA(Phe) (R03660, EC 6.1.1.20). Catalysed by phenylalanyl-tRNA synthetase alpha chain: BH708_07110; phenylalanyl-tRNA synthetase beta chain: BH708_07105.
L-Proline => L-Prolyl-tRNA(Pro). ATP + L-Proline + tRNA(Pro) <=> AMP + Diphosphate + L-Prolyl-tRNA(Pro) (R03661, EC 6.1.1.15). Catalysed by prolyl-tRNA synthetase: BH708_18885.
L-Serine => L-Seryl-tRNA(Ser). ATP + L-Serine + tRNA(Ser) <=> AMP + Diphosphate + L-Seryl-tRNA(Ser) (R03662, EC 6.1.1.11). Catalysed by seryl-tRNA synthetase: BH708_17275.
L-Threonine => L-Threonyl-tRNA(Thr). ATP + L-Threonine + tRNA(Thr) <=> AMP + Diphosphate + L-Threonyl-tRNA(Thr) (R03663, EC 6.1.1.3). Catalysed by threonyl-tRNA synthetase: BH708_01430.
L-Tryptophan => L-Tryptophanyl-tRNA(Trp). ATP + L-Tryptophan + tRNA(Trp) <=> AMP + Diphosphate + L-Tryptophanyl-tRNA(Trp) (R03664, EC 6.1.1.2). Catalysed by tryptophanyl-tRNA synthetase: BH708_00560.
L-Valine => L-Valyl-tRNA(Val). ATP + L-Valine + tRNA(Val) <=> AMP + Diphosphate + L-Valyl-tRNA(Val) (R03665, EC 6.1.1.9). Catalysed by valyl-tRNA synthetase: valS (BH708_18635).
L-Aspartate => L-Aspartyl-tRNA(Asp). tRNA(Asp) + L-Aspartate + ATP <=> L-Aspartyl-tRNA(Asp) + Diphosphate + AMP (R05577, EC 6.1.1.12). Catalysed by aspartyl-tRNA synthetase: BH708_01515.
L-Glutamate => L-Glutamyl-tRNA(Glu). tRNA(Glu) + L-Glutamate + ATP <=> L-Glutamyl-tRNA(Glu) + Diphosphate + AMP (R05578, EC 6.1.1.17). Catalysed by glutamyl-tRNA synthetase: BH708_05275, BH708_14405.
L-Serine => L-Seryl-tRNA(Sec). ATP + L-Serine + tRNA(Sec) <=> AMP + Diphosphate + L-Seryl-tRNA(Sec) (R08218, EC 6.1.1.11). Catalysed by seryl-tRNA synthetase: BH708_17275.

Other genes on the map:
BH708_08525: tRNA-Trp [K14235]
BH708_06940: tRNA-Tyr [K14236]
